EMBL GEMs Caulobacter crescentus CB15: Fructose and mannose metabolism
Organism: Caulobacter crescentus CB15
3 reactions and 3 genes.
The model file names no subsystems; reactions are grouped by the subsystem or pathway that their identifiers have in BiGG, VMH, KEGG or MetaCyc, so a group may be only a fragment of its pathway.

1. D Fructose 1 phosphate D glyceraldehyde 3 phosphate lyase (FBA2), EC 4.1.2.13
   D-Fructose 1-phosphate ⇌ Dihydroxyacetone phosphate + D-Glyceraldehyde  (cytosol)
   Genes: NP_422044.1

2. Mannose 1 phosphate guanylyltransferase (MAN1PT), EC 2.7.7.13
   GTP + H+ + D-Mannose 1-phosphate → GDP-D-mannose + Diphosphate  (cytosol)
   Genes: NP_422330.1

3. D sorbitol dehydrogenase  D fructose producing (SBTD_D2), EC 1.1.1.15
   NAD+ + D-Sorbitol → D-Fructose + H+ + NADH  (cytosol)
   Genes: NP_421879.1